Glyoxylate and dicarboxylate metabolism in Homo sapiens
Subsystem of Th17_Cell_SpecificModel (HelikarLab/COMO), a genome-scale metabolic model of Homo sapiens. It holds 10 reactions and 23 genes.

reaction | equation | compartment | EC | gene rule | PMID
Glyoxylate Oxidase | Glyoxylate + H2O + NAD+ → 2 H+ + NADH + Oxalate | cytoplasm | 1.2.3.5 | LDHA or UEVLD or ((LDHB) and (LDHA)) or LDHD or LDHAL6B or LDHB or LDHAL6A or LDHC | -
Glycolate Dehydrogenase (NADP) | Glyoxylate + H+ + NADPH → Glycolate + NADP+ | cytoplasm | 1.1.1.79 | GRHPR | -
Glycolate Dehydrogenase (NADP), Mitochondrial | Glyoxylate + H+ + NADPH → Glycolate + NADP+ | mitochondrion | 1.1.1.79 | - | -
Hydroxypyruvate Decarboxylase | H+ + 3-Hydroxypyruvate → CO2 + Glycolaldehyde | cytoplasm | 4.1.1.40 | - | -
Glycolaldehyde Dehydrogenase | Glycolaldehyde + H2O + NAD+ → Glycolate + 2 H+ + NADH | cytoplasm | 1.2.1.21 | ALDH3A1 or ALDH9A1 or ALDH1A2 or ALDH3A2 or ALDH3B2 or ALDH3B1 or ALDH1A1 or ALDH7A1 or ALDH1A3 | -
Hydroxypyruvate Decarboxylase, Mitochondria | H+ + 3-Hydroxypyruvate → CO2 + Glycolaldehyde | mitochondrion | 4.1.1.40 | - | -
Glycolaldehyde Dehydrogenase, Mitochondrial | Glycolaldehyde + H2O + NAD+ → Glycolate + 2 H+ + NADH | mitochondrion | 1.2.1.3 | ALDH6A1 or ALDH5A1 or ALDH4A1 or ALDH18A1 or ALDH2 or ALDH1B1 | -
Hydroxypyruvate Reductase (NADH) | 3 H+ + 2 3-Hydroxypyruvate + NADH → 2 (S)-Glycerate + NAD+ | cytoplasm | 1.1.1.27 | LDHC or LDHD or LDHB or LDHAL6A or ((LDHB) and (LDHA)) or LDHAL6B or LDHA | -
Hydroxypyruvate Reductase (NADPH) | H+ + 3-Hydroxypyruvate + NADPH → D-Glycerate + NADP+ | cytoplasm | 1.1.1.79 | GRHPR | -
Glycerate Kinase | ATP + D-Glycerate → 2-Phospho-D-Glycerate + ADP + H+ | cytoplasm | 2.7.1.31 | - | -

Genes: ALDH3A1, ALDH9A1, ALDH1A2, ALDH3A2, ALDH3B2, ALDH3B1, ALDH1A1, ALDH7A1, ALDH1A3, ALDH6A1, ALDH5A1, ALDH4A1, ALDH18A1, ALDH2, ALDH1B1, LDHA, UEVLD, LDHB, LDHD, LDHAL6B, LDHAL6A, LDHC, GRHPR